Cardiolipin Biosynthesis CL(a-13:0/a-15:0/a-17:0/a-25:0) (SMP0044026, PW044930)

Organism: Homo sapiens
Category: Disease

Summary
Cardiolipin (CL) is an important component of the inner mitochondrial membrane where it constitutes about 20% of the total lipid composition. It is essential for the optimal function of numerous enzymes that are involved in mitochondrial energy metabolism. (Wikipedia) Cardiolipin biosynthesis occurs mainly in the mitochondria, but there also exists an alternative synthesis route for CDP-diacylglycerol that takes place in the endoplasmic reticulum. This second route may supplement this pathway. All membrane-localized enzymes are coloured dark green in the image. First, dihydroxyacetone phosphate (or glycerone phosphate) from glycolysis is used by the cytosolic enzyme glycerol-3-phosphate dehydrogenase [NAD(+)] to synthesize sn-glycerol 3-phosphate. Second, the mitochondrial outer membrane enzyme glycerol-3-phosphate acyltransferase esterifies an acyl-group to the sn-1 position of sn-glycerol 3-phosphate to form 1-acyl-sn-glycerol 3-phosphate (lysophosphatidic acid or LPA). Third, the enzyme 1-acyl-sn-glycerol-3-phosphate acyltransferase converts LPA into phosphatidic acid (PA or 1,2-diacyl-sn-glycerol 3-phosphate) by esterifying an acyl-group to the sn-2 position of the glycerol backbone. PA is then transferred to the inner mitochondrial membrane to continue cardiolipin synthesis. Fourth, magnesium-dependent phosphatidate cytidylyltransferase catalyzes the conversion of PA into CDP-diacylglycerol. Fifth, CDP-diacylglycerol--glycerol-3-phosphate 3-phosphatidyltransferase synthesizes phosphatidylglycerophosphate (PGP). Sixth, phosphatidylglycerophosphatase and protein-tyrosine phosphatase dephosphorylates PGP to form phosphatidylglycerol (PG). Last, cardiolipin synthase catalyzes the synthesis of cardiolipin by transferring a phosphatidyl group from a second CDP-diacylglycerol to PG. It requires a divalent metal cation cofactor. Newly synthesized cardiolipins undergo remodeling, a process carried out by the enzyme tafazzin. A mutated tafazzin gene disrupts this post-synthetic remodeling and causes Barth syndrome (BTHS), an X-linked human disease (PMID: 16973164). BTHS patients seem to lack acyl specificity and consequently, many potential cardiolipin species can exist (PMID: 16226238).

Proteins
Phosphatidate cytidylyltransferase 2 (CDS2, O95674); Cardiolipin synthase (CRLS1, Q9UJA2); CDP-diacylglycerol--glycerol-3-phosphate 3-phosphatidyltransferase, mitochondrial (PGS1, Q32NB8); Glycerol-3-phosphate acyltransferase 1, mitochondrial (GPAM, Q9HCL2); Glycerol-3-phosphate dehydrogenase [NAD(+)], cytoplasmic (GPD1, P21695); Phosphatidylglycerophosphatase and protein-tyrosine phosphatase 1 (PTPMT1, Q8WUK0); 1-acyl-sn-glycerol-3-phosphate acyltransferase epsilon (AGPAT5, Q9NUQ2)

Metabolites
Anteisopentadecanoyl-CoA; Anteisotridecanoyl-CoA; CDP-DG(a-13:0/a-15:0); CDP-DG(a-17:0/a-25:0); CL(a-13:0/a-15:0/a-17:0/a-25:0); Coenzyme A; Cytidine monophosphate; Cytidine triphosphate; Dihydroxyacetone phosphate; Glycerol 3-phosphate; Hydrogen Ion; LPA(a-13:0/0:0); NAD; NADH; PA(a-13:0/a-15:0); PG(a-13:0/a-15:0); PGP(a-13:0/a-15:0); Phosphate; Pyrophosphate; Water

Reactions and transport
1. NADH + Dihydroxyacetone phosphate + Hydrogen Ion => NAD + Glycerol 3-phosphate; catalysed by Glycerol-3-phosphate dehydrogenase [NAD(+)], cytoplasmic (GPD1)
2. Anteisotridecanoyl-CoA + Glycerol 3-phosphate => Coenzyme A + LPA(a-13:0/0:0); catalysed by Glycerol-3-phosphate acyltransferase 1, mitochondrial (GPAM)
3. Anteisopentadecanoyl-CoA + LPA(a-13:0/0:0) => Coenzyme A + PA(a-13:0/a-15:0); catalysed by 1-acyl-sn-glycerol-3-phosphate acyltransferase epsilon (AGPAT5)
4. Cytidine triphosphate + PA(a-13:0/a-15:0) => CDP-DG(a-13:0/a-15:0) + Pyrophosphate; catalysed by Phosphatidate cytidylyltransferase 2 (CDS2); EC 2.7.7.41
5. CDP-DG(a-13:0/a-15:0) + Glycerol 3-phosphate => Cytidine monophosphate + PGP(a-13:0/a-15:0); catalysed by CDP-diacylglycerol--glycerol-3-phosphate 3-phosphatidyltransferase, mitochondrial (PGS1); EC 2.7.8.5
6. Water + PGP(a-13:0/a-15:0) => PG(a-13:0/a-15:0) + Phosphate; catalysed by Phosphatidylglycerophosphatase and protein-tyrosine phosphatase 1 (PTPMT1)
7. PG(a-13:0/a-15:0) + CDP-DG(a-17:0/a-25:0) => Cytidine monophosphate + CL(a-13:0/a-15:0/a-17:0/a-25:0); catalysed by Cardiolipin synthase (CRLS1)

Linked pathways
Glycolysis via Dihydroxyacetone phosphate

References
PMID 16678169, PMID 21173190, PMID 22409430, PMID 18238778, PMID 16460752, PMID 24549054, PMID 7772607, PMID 14702039, PMID 17974005